ethylene biosynthesis V (engineered) in Streptococcus vestibularis ATCC 49124
Subsystem of Generated by homology with MetaCyc database (JunGeng/Microbiota-D3), a genome-scale metabolic model of Streptococcus vestibularis ATCC 49124. It holds 5 reactions and 4 genes.

1. enolase;phosphoglycerate enolase;phosphopyruvate hydratase (2PGADEHYDRAT-RXN), EC 4.2.1.11
   2-phospho-D-glycerate ⇌ phosphoenolpyruvate + H2O  (system)
   Genes: eno [WP_002889001.1]

2. phosphoenolpyruvate carboxylase (PEPCARBOX-RXN), EC 4.1.1.31
   hydrogencarbonate + phosphoenolpyruvate → oxaloacetate + phosphate  (system)
   Genes: WP_003094056.1

3. citrate synthase (CITSYN-RXN), EC 2.3.3.16, 2.3.3.1
   acetyl-CoA + oxaloacetate + H2O → citrate + coenzyme A + H+  (system)
   Genes: WP_003096900.1

4. citrate hydro-lyase;citrate dehydratase;citrate hydro-lyase (cis-aconitate-forming);aconitase;aconitate hydratase;Cytoplasmic aconitate hydratase (ACONITATEDEHYDR-RXN)
   citrate ⇌ cis-aconitate + H2O  (system)
   Genes: WP_003096897.1

5. D-threo-isocitrate hydro-lyase (cis-aconitate-forming);aconitate hydratase;aconitase (ACONITATEHYDR-RXN)
   cis-aconitate + H2O ⇌ D-threo-isocitrate  (system)
   Genes: WP_003096897.1

Genes: WP_003096900.1, WP_003096897.1, eno, WP_003094056.1